KBase model GCF_001908775.1: Glutathione metabolism
Organism: Xanthomonas hortorum pv. gardneri
6 reactions and 12 genes.
The model file names no subsystems; reactions are grouped by the subsystem or pathway that their identifiers have in BiGG, VMH, KEGG or MetaCyc, so a group may be only a fragment of its pathway.

- ATP + Glycine + gamma-Glutamylcysteine => ADP + Phosphate + GSH + H+ in the cytosol. gamma-L-Glutamyl-L-cysteine:glycine ligase (ADP-forming) (EC 6.3.2.3), encoded by BI317_RS17525. KEGG R00497.
- H2O2 + 2 GSH => 2 H2O + Oxidized glutathione in the cytosol. Glutathione:hydrogen-peroxide oxidoreductase (EC 1.11.1.9), encoded by BI317_RS15485 and BI317_RS08540 and BI317_RS00065. KEGG R00274.
- NADP + 2 GSH <=> NADPH + H+ + Oxidized glutathione in the cytosol. glutathione:NADP+ oxidoreductase (EC 1.6.4.2, 1.8.1.7), encoded by BI317_RS08835. KEGG R00115.
- H2O + GSH <=> L-Glutamate + Cys-Gly in the cytosol. glutathione gamma-glutamylaminopeptidase (EC 2.3.2.2, 3.4.19.13), encoded by BI317_RS10215 and BI317_RS22450. KEGG R00494.
- ATP + L-Glutamate + L-Cysteine => ADP + Phosphate + H+ + gamma-Glutamylcysteine in the cytosol. L-Glutamate:L-cysteine gamma-ligase (ADP-forming) (EC 6.3.2.2), encoded by BI317_RS19825. KEGG R00894.
- H2O + Cys-Gly <=> Glycine + L-Cysteine in the cytosol. L-cysteinylglycine dipeptidase (EC 3.4.11.1, 3.4.11.2, 3.4.11.23), encoded by BI317_RS08375 or BI317_RS04300 or BI317_RS23530 or BI317_RS02745 or BI317_RS23530. KEGG R00899.